One subsystem of Bdellovibrio bacteriovorus HD100 SEED model (ModelSEED/ProjectNotebooks), a genome-scale metabolic model of Bdellovibrio bacteriovorus HD100: 18 reactions and 8 genes.

- NADP + (R)-3-Hydroxydecanoyl-[acyl-carrier protein] ⇌ NADPH + H+ + 3-oxodecanoyl-acp in the cytosol. (3R)-3-Hydroxydecanoyl-[acyl-carrier-protein]:NADP+ oxidoreductase (EC 1.1.1.100), encoded by peg.1838.
- NADP + (R)-3-Hydroxyoctanoyl-[acyl-carrier protein] ⇌ NADPH + H+ + 3-oxooctanoyl-acp in the cytosol. (3R)-3-Hydroxyoctanoyl-[acyl-carrier-protein]:NADP+ oxidoreductase (EC 1.1.1.100), encoded by peg.1838.
- NADP + D-3-Hydroxydodecanoyl-[acp] ⇌ NADPH + H+ + 3-oxododecanoyl-acp in the cytosol. (3R)-3-Hydroxydodecanoyl-[acyl-carrier-protein]:NADP+ oxidoreductase (EC 1.1.1.100), encoded by peg.1838.
- NADP + HMA ⇌ NADPH + H+ + 3-oxotetradecanoyl-acp in the cytosol. (3R)-3-Hydroxytetradecanoyl-[acyl-carrier-protein]:NADP+ (EC 1.1.1.100), encoded by peg.1838.
- NADP + D-3-Hydroxyhexanoyl-[acp] ⇌ NADPH + H+ + 3-Oxohexanoyl-[acp] in the cytosol. (3R)-3-Hydroxyhexanoyl-[acyl-carrier-protein]:NADP+ oxidoreductase (EC 1.1.1.100), encoded by peg.1838.
- NADP + R-3-hydroxypalmitoyl-acyl-carrierprotein- ⇌ NADPH + H+ + 3-oxohexadecanoyl-acp in the cytosol. (3R)-3-Hydroxypalmitoyl-[acyl-carrier-protein]:NADP+ oxidoreductase (EC 1.1.1.100), encoded by peg.1838.
- NADP + (R)-3-Hydroxybutanoyl-[acyl-carrier protein] ⇌ NADPH + H+ + Acetoacetyl-ACP in the cytosol. (3R)-3-Hydroxybutanoyl-[acyl-carrier protein]:NADP+ oxidoreductase (EC 1.1.1.100), encoded by peg.1838.
- H+ + Malonyl-acyl-carrierprotein- + Acetyl-ACP → CO2 + Acetoacetyl-ACP + ACP in the cytosol. Acyl-[acyl-carrier-protein]:malonyl-[acyl-carrier-protein] (EC 2.3.1.41), encoded by peg.1836 and peg.1840.
- Acetyl-CoA + ACP ⇌ CoA + Acetyl-ACP in the cytosol. acetyl-CoA:[acyl-carrier-protein] S-acetyltransferase (EC 2.3.1.38), encoded by peg.1836 and peg.1840.
- Malonyl-CoA + ACP ⇌ CoA + Malonyl-acyl-carrierprotein- in the cytosol. malonyl-ACP:[acyl-carrier-protein] transferase (EC 2.3.1.0), encoded by peg.1839.
- H+ + Decanoyl-ACP + Malonyl-acyl-carrierprotein- → CO2 + 3-oxododecanoyl-acp + ACP in the cytosol. Decanoyl-[acyl-carrier protein]:malonyl-[acyl-carrier-protein] (EC 2.3.1.41), encoded by peg.1836 and peg.1840.
- H+ + Butyryl-ACP + Malonyl-acyl-carrierprotein- → CO2 + 3-Oxohexanoyl-[acp] + ACP in the cytosol. butyryl-[acyl-carrier protein]:malonyl-[acyl-carrier-protein] (EC 2.3.1.41), encoded by peg.1836 and peg.1840.
- H+ + Myristoyl-ACP + Malonyl-acyl-carrierprotein- → CO2 + 3-oxohexadecanoyl-acp + ACP in the cytosol. Tetradecanoyl-[acyl-carrier protein]:malonyl-[acyl-carrier-protein] (EC 2.3.1.41), encoded by peg.1836 and peg.1840.
- H+ + Hexanoyl-ACP + Malonyl-acyl-carrierprotein- → CO2 + 3-oxooctanoyl-acp + ACP in the cytosol. hexanoyl-[acyl-carrier protein]:malonyl-[acyl-carrier-protein] (EC 2.3.1.41), encoded by peg.1836 and peg.1840.
- H+ + Dodecanoyl-ACP + Malonyl-acyl-carrierprotein- → CO2 + 3-oxotetradecanoyl-acp + ACP in the cytosol. dodecanoyl-[acyl-carrier-protein]:malonyl-[acyl-carrier-protein] (EC 2.3.1.41), encoded by peg.1836 and peg.1840.
- H+ + Octanoyl-ACP + Malonyl-acyl-carrierprotein- → CO2 + 3-oxodecanoyl-acp + ACP in the cytosol. Octanoyl-[acyl-carrier protein]:malonyl-[acyl-carrier-protein] (EC 2.3.1.41), encoded by peg.1836 and peg.1840.
- Acetyl-CoA + Carboxybiotin-carboxyl-carrier protein ⇌ Malonyl-CoA + Holo-[carboxylase] in the cytosol. Acetyl-CoA:carbon-dioxide ligase (ADP-forming) (EC 6.4.1.2), encoded by peg.3534.
- ATP + H2CO3 + Holo-[carboxylase] ⇌ ADP + Phosphate + H+ + Carboxybiotin-carboxyl-carrier protein in the cytosol. biotin-carboxyl-carrier-protein:carbon-dioxide ligase (ADP-forming) (EC 6.3.4.14), encoded by peg.2527 and peg.3535 and peg.3536.

Genes: peg.1836, peg.1840, peg.1838, peg.3534, peg.2527, peg.3535, peg.3536, peg.1839

Subsystem: Fatty Acid Biosynthesis FASII